A KEGG organism pathway
Organism: Arthrobacter sp. OVS8 (Prokaryotes > Bacteria > Bacillati > Actinomycetota)
Genes are placed on KEGG's reference pathway by orthology. The organism may not use every step.
Only part of this genome's gene assignments is listed here.

## Interactions and regulation (reference wiring, genes placed by orthology)
Key: -> activation, -| inhibition, => induced expression, =| repressed expression, --- binding, -+- dissociation, ..> indirect effect, -/- lost interaction, ... state change.
Orthophosphate is linked to pstA (relation type not given)

## Genes
pstA (PJ267_12990): phosphate transport system permease protein [K02038]

Name of this pathway: ABC transporters - Arthrobacter sp. OVS8
KEGG pathway arto02010
Class: Environmental Information Processing > Membrane transport

The ATP-binding cassette (ABC) transporters form one of the largest known protein families, and are widespread in bacteria, archaea, and eukaryotes. They couple ATP hydrolysis to active transport of a wide variety of substrates such as ions, sugars, lipids, sterols, peptides, proteins, and drugs. The structure of a prokaryotic ABC transporter usually consists of three components; typically two integral membrane proteins each having six transmembrane segments, two peripheral proteins that bind and hydrolyze ATP, and a periplasmic (or lipoprotein) substrate-binding protein. Many of the genes for the three components form operons as in fact observed in many bacterial and archaeal genomes. On the other hand, in a typical eukaryotic ABC transporter, the membrane spanning protein and the ATP-binding protein are fused, forming a multi-domain protein with the membrane-spanning domain (MSD) and the nucleotide-binding domain (NBD).
